Lactobacillus ruminis DSM 20403 = NBRC 102161 (Tjmoutinho/Lactobacillus): Geraniol degradation
Organism: Ligilactobacillus ruminis DSM 20403 = NBRC 102161
3 reactions and 1 gene.
The model file names no subsystems; reactions are grouped by the subsystem or pathway that their identifiers have in BiGG, VMH, KEGG or MetaCyc, so a group may be only a fragment of its pathway.

1. rxn07875, EC 1.2.1.-, 1.2.1.86
   H2O + NAD + Geranial <-> NADH + 2 H+ + Geranic acid  (cytosol)
   Genes: 1423798_._5_._peg_._1033

2. rxn07876, EC 1.2.1.-
   H2O + NAD + (R)-(+)-Citronellal <-> NADH + 2 H+ + Citronellate  (cytosol)
   Genes: 1423798_._5_._peg_._1033

3. rxn07885, EC 1.2.1.-
   H2O + NAD + (S)-(-)-Citronellal <-> NADH + 2 H+ + Citronellate  (cytosol)
   Genes: 1423798_._5_._peg_._1033